One subsystem of SRR9220222.asm1 (Gibbons-Lab/2021_microbiome_course_data), a genome-scale metabolic model of an organism or community that the file does not name: 6 reactions and 3 genes.
The model file names no subsystems; reactions are grouped by the subsystem or pathway that their identifiers have in BiGG, VMH, KEGG or MetaCyc, so a group may be only a fragment of its pathway.

1. Arsenite transporter via proton antiport  periplasm
   Arsenite [cytosol] + H+ [periplasm] → Arsenite [periplasm] + H+ [cytosol]
   Genes: k141_226_178

2. Cadmium  Cd2  transport out via proton antiport  cytosolexternal
   Cadmium [cytosol] + H+ [periplasm] → Cadmium [extracellular space] + H+ [cytosol]
   Genes: k141_178_7

3. Cadmium  Cd2  transport out via proton antiport  periplasmexternal
   Cadmium [periplasm] + H+ [periplasm] → Cadmium [extracellular space] + H+ [cytosol]
   Genes: k141_178_7

4. Copper  Cu2  transport out via proton antiport  periplasm
   Copper [cytosol] + H+ [periplasm] + Potassium [periplasm] → Copper [periplasm] + H+ [cytosol] + Potassium [cytosol]
   Genes: k141_315_3

5. Zinc  Zn2  transport out via proton antiport  cytosolexternal
   H+ [periplasm] + Zinc [cytosol] → H+ [cytosol] + Zinc [extracellular space]
   Genes: k141_178_7

6. Zinc  Zn2  transport out via proton antiport  periplasmexternal
   H+ [periplasm] + Zinc [periplasm] → H+ [cytosol] + Zinc [extracellular space]
   Genes: k141_178_7

Subsystem: Heavy Metal Tolerance